# Valine, leucine and isoleucine degradation - Ruminococcus sp. FMB-CY1
KEGG pathway ruc00280
Organism: Ruminococcus sp. FMB-CY1 (Prokaryotes > Bacteria > Clostridia > Ruminococcus)
Genes are placed on KEGG's reference pathway by orthology. The organism may not use every step.
Only part of this genome's gene assignments is listed here.
Class: Metabolism > Amino acid metabolism

[Reactions]
  L-Leucine <=> 4-Methyl-2-oxopentanoate. L-Leucine + 2-Oxoglutarate <=> 4-Methyl-2-oxopentanoate + L-Glutamate (R01090, EC 2.6.1.42). Catalysed by branched-chain amino acid aminotransferase: LCN94_03070.
  L-Valine <=> 3-Methyl-2-oxobutanoic acid. L-Valine + 2-Oxoglutarate <=> 3-Methyl-2-oxobutanoic acid + L-Glutamate (R01214, EC 2.6.1.42). Catalysed by branched-chain amino acid aminotransferase: LCN94_03070.
  L-Isoleucine <=> (S)-3-Methyl-2-oxopentanoic acid. L-Isoleucine + 2-Oxoglutarate <=> (S)-3-Methyl-2-oxopentanoic acid + L-Glutamate (R02199, EC 2.6.1.42). Catalysed by branched-chain amino acid aminotransferase: LCN94_03070.
